Phosphatidylethanolamine Biosynthesis PE(20:0/18:4(6Z,9Z,12Z,15Z)) (PW133111)

Organism: Mus musculus
Category: Metabolic
Propagated by homology from PW016286

Description:
Phosphatidylethanolamines (PE) are a class of phospholipids that incorporate a phosphoric acid headgroup into a diacylglycerol backbone. They are the second most abundant phospholipid in eukaryotic cell membranes, and contrary to phosphatidylcholine, it is concentrated with phosphatidylserine in the cell membrane's inner leaflet. In Homo sapiens, there exist two phosphatidylethanolamine biosynthesis pathways. In the visualization, all enzymes that are dark green in colour are membrane-localized. The first pathway synthesizes phosphatidylethanolamine from ethanolamine via the Kennedy pathway. First, the cytosol-localized enzyme choline/ethanolamine kinase catalyzes the conversion of choline into phosphocholine. Second, choline-phosphate cytidylyltransferase, localized to the endoplasmic reticulum membrane, catalyzes the conversion of phosphocholine to CDP-choline. Last, choline/ethanolaminephosphotransferase catalyzes phosphatidylcholine biosynthesis from CDP-choline. It requires either magnesium or manganese ions as cofactors. Phosphatidylethanolamine is also synthesized from phosphatidylserine at the mitochondrial inner membrane by phosphatidylserine decarboxylase. Phosphatidylserine, itself, is synthesized using a base-exchange reaction with phosphatidylcholine. This reaction is catalyzed by phosphatidylserine synthase which is located in the endoplasmic reticulum membrane.

Reactions among these elements:
1. Ethanolamine + Adenosine triphosphate => O-Phosphoethanolamine + Adenosine diphosphate + Hydrogen Ion; catalyst: Choline/ethanolamine kinase (Chka)
2. Cytidine triphosphate + O-Phosphoethanolamine => Pyrophosphate + CDP-ethanolamine; catalyst: Ethanolamine-phosphate cytidylyltransferase (Pcyt2)
3. CDP-ethanolamine + DG(20:0/18:4(6Z,9Z,12Z,15Z)/0:0) => Cytidine monophosphate + PE(20:0/18:4(6Z,9Z,12Z,15Z)); catalyst: Choline/ethanolaminephosphotransferase
4. PC(20:0/18:4(6Z,9Z,12Z,15Z)) + L-Serine => Choline + PS(20:0/18:4(6Z,9Z,12Z,15Z)); catalyst: Phosphatidylserine synthase
5. PS(20:0/18:4(6Z,9Z,12Z,15Z)) => PE(20:0/18:4(6Z,9Z,12Z,15Z)) + Carbon dioxide; catalyst: Phosphatidylserine decarboxylase

Proteins:
Ethanolamine-phosphate cytidylyltransferase (Pcyt2, Q922E4)

Metabolites:
Adenosine diphosphate; Adenosine triphosphate; Carbon dioxide; CDP-ethanolamine; Choline; Cytidine monophosphate; Cytidine triphosphate; DG(20:0/18:4(6Z,9Z,12Z,15Z)/0:0); Ethanolamine; Hydrogen Ion; L-Serine; O-Phosphoethanolamine; PC(20:0/18:4(6Z,9Z,12Z,15Z)); PE(20:0/18:4(6Z,9Z,12Z,15Z)); Phosphatidylcholine; PS(20:0/18:4(6Z,9Z,12Z,15Z)); Pyrophosphate